One subsystem of Mada85 (Talon-Jost/SynCom), a genome-scale metabolic model of an organism or community that the file does not name: 15 reactions and 3 genes.

reaction | equation | compartment | EC | gene rule | PMID
Adenosine:phosphate alpha-D-ribosyltransferase | Phosphate + Adenosine <-> Adenine + Ribose 1-phosphate | cytosol | 2.4.2.1 | gnl_DSMZ_unitig_0_quiver_consensus_2405958_2406749 | -
Deoxyadenosine:orthophosphate ribosyltransferase | Phosphate + Deoxyadenosine <-> Adenine + deoxyribose-1-phosphate | cytosol | 2.4.2.1 | gnl_DSMZ_unitig_0_quiver_consensus_2405958_2406749 | -
Deoxyguanosine:orthophosphate ribosyltransferase | Phosphate + Deoxyguanosine <-> Guanine + deoxyribose-1-phosphate | cytosol | 2.4.2.2, 2.4.2.4 | gnl_DSMZ_unitig_0_quiver_consensus_2405958_2406749 or gnl_DSMZ_unitig_0_quiver_consensus_2413443_2412280 | -
guanosine:phosphate alpha-D-ribosyltransferase | Phosphate + Guanosine <-> Ribose 1-phosphate + Guanine | cytosol | 2.4.2.1 | gnl_DSMZ_unitig_0_quiver_consensus_2405958_2406749 | -
inosine:phosphate alpha-D-ribosyltransferase | Phosphate + Inosine <-> Ribose 1-phosphate + HYXN | cytosol | 2.4.2.1 | gnl_DSMZ_unitig_0_quiver_consensus_2405958_2406749 | -
Deoxyinosine:orthophosphate ribosyltransferase | Phosphate + Deoxyinosine <-> HYXN + deoxyribose-1-phosphate | cytosol | 2.4.2.2, 2.4.2.4 | gnl_DSMZ_unitig_0_quiver_consensus_2405958_2406749 or gnl_DSMZ_unitig_0_quiver_consensus_2413443_2412280 | -
deoxyuridine:orthophosphate 2-deoxy-D-ribosyltransferase | Phosphate + Deoxyuridine <-> Uracil + deoxyribose-1-phosphate | cytosol | 2.4.2.2, 2.4.2.4 | gnl_DSMZ_unitig_0_quiver_consensus_2405958_2406749 or gnl_DSMZ_unitig_0_quiver_consensus_2413443_2412280 | -
purine-nucleoside:phosphate ribosyltransferase | Phosphate + Nebularine <-> Ribose 1-phosphate + Purine | cytosol | 2.4.2.1 | gnl_DSMZ_unitig_0_quiver_consensus_2405958_2406749 | -
1,2-Ethanediol:NAD+ oxidoreductase | NAD + 1,2-Ethanediol <-> H+ + NADH + Glycolaldehyde | cytosol | 1.1.1.77 | gnl_DSMZ_unitig_0_quiver_consensus_2972140_2971001 | -
Propane-1,2-diol:NAD+ oxidoreductase | NAD + 1,2-Propanediol <-> H+ + NADH + L-Lactaldehyde | cytosol | 1.1.1.77 | gnl_DSMZ_unitig_0_quiver_consensus_2972140_2971001 | -
(S)-Propane-1,2-diol:NAD+ oxidoreductase | NAD + (2S)-propane-1,2-diol <-> H+ + NADH + L-Lactaldehyde | cytosol | 1.1.1.77 | gnl_DSMZ_unitig_0_quiver_consensus_2972140_2971001 | -
N-Ribosylnicotinamide:orthophosphate ribosyltransferase | Phosphate + N-Ribosylnicotinamide -> H+ + Ribose 1-phosphate + Nicotinamide | cytosol | 2.4.2.1 | gnl_DSMZ_unitig_0_quiver_consensus_2405958_2406749 | -
Nicotinate D-ribonucleoside:orthophosphate ribosyltransferase | Phosphate + Nicotinate D-ribonucleoside -> H+ + Ribose 1-phosphate + Niacin | cytosol | 2.4.2.1 | gnl_DSMZ_unitig_0_quiver_consensus_2405958_2406749 | -
Xanthosine:orthophosphate ribosyltransferase | Phosphate + Xanthosine -> Ribose 1-phosphate + XAN | cytosol | 2.4.2.1 | gnl_DSMZ_unitig_0_quiver_consensus_2405958_2406749 | -
(R)-Propane-1,2-diol:NAD+ oxidoreductase | NAD + (R)-1,2-Propanediol <-> H+ + NADH + D-Lactaldehyde | cytosol | 1.1.1.77 | gnl_DSMZ_unitig_0_quiver_consensus_2972140_2971001 | -

Subsystem: PWY-8440